output_pathwaytools_HS (PaulineGHG/aucomana): incomplete reductive TCA cycle
Organism: an organism or community that the file does not name
4 reactions and 12 genes.

1. fumarate hydratase
   (S)-malate <-> H2O + fumarate  (cytosol)
   Genes: (CP000802_1_1678) or (CP000802_1_4362) or (CP000802_1_1679)

2. fumarate reductase, D subunit
   a menaquinol + fumarate <-> a menaquinone + succinate  (cytosol)
   Genes: (CP000802_1_4396) or (CP000802_1_4397) or (CP000802_1_4394) or (CP000802_1_4395)

3. succinate-CoA ligase
   succinate + CoA + ATP <-> succinyl-CoA + ADP + phosphate  (cytosol)
   Genes: (CP000802_1_0774) or (CP000802_1_0773)

4. malate/L-lactate dehydrogenase
   (S)-malate + NAD+ <-> oxaloacetate + NADH + H+  (cytosol)
   Genes: (CP000802_1_1557) or (CP000802_1_3427) or (CP000802_1_0853)